SRR9274689.asm1 (Gibbons-Lab/2021_microbiome_course_data): Folate Metabolism
Organism: an organism or community that the file does not name
18 reactions and 20 genes.
The model file names no subsystems; reactions are grouped by the subsystem or pathway that their identifiers have in BiGG, VMH, KEGG or MetaCyc, so a group may be only a fragment of its pathway.

1. Alkaline phosphatase  Dihydroneopterin, EC 3.1.3.1
   2-Amino-4-hydroxy-6-(erythro-1,2,3-trihydroxypropyl)dihydropteridine triphosphate + 3 H2O → Dihydroneopterin + 2 H+ + 3 Phosphate  (cytosol)
   Genes: k141_237_83 or k141_268_27
   KEGG R04620; MetaNetX MNXR139295

2. Folate reductase, EC 1.5.1.3
   Folate + NADPH + H+ → 7,8-Dihydrofolate + NADP+  (cytosol)
   Genes: k141_146_22
   Rhea 31103, 31104; KEGG R02236; MetaNetX MNXR97400

3. Formimidoyltransferase cyclodeaminase reversible, EC 4.3.1.4
   5-Formiminotetrahydrofolate + 2 H+ → 5,10-Methenyltetrahydrofolate + Ammonium  (cytosol)
   Genes: k141_113_16
   Rhea 22736, 22737; KEGG R02302; MetaNetX MNXR99667

4. Methenyltetrahydrofolate cyclohydrolase, EC 1.5.1.15, 3.5.4.9
   H2O + 5,10-Methenyltetrahydrofolate ⇌ 10-Formyltetrahydrofolate + H+  (cytosol)
   Genes: k141_113_14 or k141_213_15 or k141_230_20
   Rhea 23700, 23701; KEGG R01655; MetaNetX MNXR101748

5. Formyltetrahydrofolate deformylase, EC 3.5.1.10
   10-Formyltetrahydrofolate + H2O → Formate + H+ + 5,6,7,8-Tetrahydrofolate  (cytosol)
   Genes: k141_272_3
   Rhea 19833, 19834; KEGG R00944; MetaNetX MNXR99669

6. Formate-tetrahydrofolate ligase, EC 6.3.4.3
   ATP + Formate + 5,6,7,8-Tetrahydrofolate → 10-Formyltetrahydrofolate + ADP + Phosphate  (cytosol)
   Genes: k141_213_15 or k141_230_20
   Rhea 20221, 20222; KEGG R00943; MetaNetX MNXR99672

7. Glycine Cleavage System, EC 1.4.4.2, 1.8.1.4, 2.1.2.10
   Glycine + NAD+ + 5,6,7,8-Tetrahydrofolate → CO2 + 5,10-Methylenetetrahydrofolate + NADH + Ammonium  (cytosol)
   Genes: k141_215_21 or (k141_117_3 and k141_192_96 and k141_215_21 and k141_237_18)
   Rhea 27758, 27759; KEGG R01221; MetaNetX MNXR100330

8. Methylenetetrahydrofolate dehydrogenase (NADP), EC 1.5.1.5
   5,10-Methylenetetrahydrofolate + NADP+ ⇌ 5,10-Methenyltetrahydrofolate + NADPH  (cytosol)
   Genes: k141_213_15 or k141_230_20
   Rhea 22812, 22813; KEGG R01220; MetaNetX MNXR101749

9. Methenyltetrahydrofolate cyclohydrolase, EC 1.5.1.15, 3.5.4.9
   H2O + 5,10-Methenyltetrahydrofolate → 10-Formyltetrahydrofolate + H+  (cytosol)
   Genes: k141_213_15
   Rhea 23700, 23701; KEGG R01655; MetaNetX MNXR101748

10. Tetrahydrofolate aminomethyltransferase, EC 2.1.2.10
   H2O + 5,10-Methenyltetrahydrofolate → 5-Formyltetrahydrofolate + H+  (cytosol)
   Genes: k141_230_18
   Rhea 34767, 34768; KEGG R02300; MetaNetX MNXR99614

11. Aminomethyltransferase, EC 2.1.2.10
   5-Formyltetrahydrofolate + H+ → H2O + 5,10-Methenyltetrahydrofolate  (cytosol)
   Genes: k141_117_3
   Rhea 34767, 34768; KEGG R02300; MetaNetX MNXR99614

12. 5 formethyltetrahydrofolate cyclo ligase, EC 6.3.3.2
   5-Formyltetrahydrofolate + ATP → ADP + 5,10-Methenyltetrahydrofolate + Phosphate  (cytosol)
   Genes: k141_39_6
   Rhea 10488, 10489; KEGG R02301; MetaNetX MNXR99668

13. 5-Formyltetrahydrofolate, EC 2.1.2.5
   5-Formyltetrahydrofolate + L-Glutamate → N-Formyl-L-glutamate + 5,6,7,8-Tetrahydrofolate  (cytosol)
   Genes: k141_113_16
   Rhea 23240, 23241; KEGG R03189; MetaNetX MNXR100282

14. Methylenetetrahydrofolate dehydrogenase  NAD, EC 1.5.1.15
   5,10-Methylenetetrahydrofolate + NAD+ → 5,10-Methenyltetrahydrofolate + NADH  (cytosol)
   Genes: k141_203_3 or k141_213_15
   Rhea 22892, 22893; KEGG R01218; MetaNetX MNXR101750

15. 5,10-methylenetetrahydrofolate reductase (NADH), EC 1.5.1.20
   2 H+ + 5,10-Methylenetetrahydrofolate + NADH → 5-Methyltetrahydrofolate + NAD+  (cytosol)
   Genes: k141_50_25
   Rhea 19821, 19822; KEGG R07168; MetaNetX MNXR101751

16. 5 10 methylenetetrahydrofolatereductase  NADPH, EC 1.5.1.20
   2 H+ + 5,10-Methylenetetrahydrofolate + NADPH → 5-Methyltetrahydrofolate + NADP+  (cytosol)
   Genes: k141_189_26 or k141_50_25
   Rhea 19817, 19818; KEGG R01224; MetaNetX MNXR101752

17. 2-amino-4-hydroxy-6-hydroxymethyldihydropteridine diphosphokinase
   2 Amino 4 hydroxy 6 hydroxymethyl 7 8 dihydropteridine + ATP → 2 Amino 4 hydroxy 6 hydroxymethyl 7 8 dihydropteridine diphosphate + AMP + H+  (cytosol)
   Genes: k141_268_56 or k141_91_49 or k141_98_7
   MetaNetX MNXR138523

18. Dihydropteroate synthase, EC 2.5.1.15
   2 Amino 4 hydroxy 6 hydroxymethyl 7 8 dihydropteridine diphosphate + 4-Aminobenzoate → Dihydropteroate + Diphosphate  (cytosol)
   Genes: k141_268_56
   MetaNetX MNXR143108